One subsystem of KBase model GCF_000012885.1, a genome-scale metabolic model of Syntrophotalea carbinolica DSM 2380: 19 reactions and 23 genes.
The model file names no subsystems; reactions are grouped by the subsystem or pathway that their identifiers have in BiGG, VMH, KEGG or MetaCyc, so a group may be only a fragment of its pathway.

1. ATP:shikimate 3-phosphotransferase, EC 2.7.1.71
   ATP + Shikimate <-> ADP + H+ + 3-phosphoshikimate  (cytosol)
   Genes: PCAR_RS11915 or PCAR_RS09870

2. Phosphoenolpyruvate:3-phosphoshikimate 5-O-(1-carboxyvinyl)-transferase, EC 2.5.1.19
   Phosphoenolpyruvate + 3-phosphoshikimate <-> Phosphate + 5-O--1-Carboxyvinyl-3-phosphoshikimate  (cytosol)
   Genes: PCAR_RS10430

3. 5-O-(1-Carboxyvinyl)-3-phosphoshikimate phosphate-lyase (chorismate-forming), EC 4.2.3.5
   5-O--1-Carboxyvinyl-3-phosphoshikimate -> Phosphate + Chorismate  (cytosol)
   Genes: PCAR_RS11710

4. Chorismate pyruvate-lyase (amino-accepting), EC 4.1.3.27
   L-Glutamine + Chorismate -> Pyruvate + L-Glutamate + H+ + Anthranilate  (cytosol)
   Genes: PCAR_RS04425 and PCAR_RS04420

5. N-(5-Phospho-D-ribosyl)anthranilate:pyrophosphate phosphoribosyl-transferase, EC 2.4.2.18
   Anthranilate + PRPP -> PPi + H+ + N-5-phosphoribosyl-anthranilate  (cytosol)
   Genes: PCAR_RS04430

6. N-(5-Phospho-beta-D-ribosyl)anthranilate ketol-isomerase, EC 5.3.1.24
   N-5-phosphoribosyl-anthranilate <-> 1-(2-carboxyphenylamino)-1-deoxyribulose 5-phosphate  (cytosol)
   Genes: PCAR_RS04440

7. 1-(2-Carboxyphenylamino)-1-deoxy-D-ribulose-5-phosphate carboxy-lyase(cyclizing), EC 4.1.1.48
   H+ + 1-(2-carboxyphenylamino)-1-deoxyribulose 5-phosphate -> H2O + CO2 + Indoleglycerol phosphate  (cytosol)
   Genes: PCAR_RS04435

8. (1S,2R)-1-C-(indol-3-yl)glycerol 3-phosphate D-glyceraldehyde-3-phosphate-lyase, EC 4.1.2.8, 4.2.1.20
   Indoleglycerol phosphate <-> Glyceraldehyde3-phosphate + indol  (cytosol)
   Genes: PCAR_RS12260 and PCAR_RS12255

9. L-serine hydro-lyase (adding indole; L-tryptophan-forming), EC 4.2.1.122, 4.2.1.20
   L-Serine + indol -> H2O + L-Tryptophan  (cytosol)
   Genes: PCAR_RS12260 and PCAR_RS12255

10. chorismate pyruvate-lyase (amino-accepting; anthranilate-forming), EC 4.1.3.27
   NH3 + Chorismate -> H2O + Pyruvate + H+ + Anthranilate  (cytosol)
   Genes: PCAR_RS04425 and PCAR_RS04420

11. Chorismate pyruvatemutase, EC 5.4.99.5
   Chorismate -> Prephenate  (cytosol)

12. Prephenate:NAD+ oxidoreductase(decarboxylating), EC 1.3.1.12
   NAD + Prephenate -> NADH + CO2 + p-hydroxyphenylpyruvate  (cytosol)
   Genes: PCAR_RS10435

13. Prephenate:NADP+ oxidoreductase(decarboxylating), EC 1.3.1.13
   NADP + Prephenate -> NADPH + CO2 + p-hydroxyphenylpyruvate  (cytosol)
   Genes: PCAR_RS10435

14. prephenate hydro-lyase (decarboxylating; phenylpyruvate-forming), EC 4.2.1.51, 4.2.1.91
   H+ + Prephenate -> H2O + CO2 + Phenylpyruvate  (cytosol)
   Genes: PCAR_RS10440

15. L-arogenate:2-oxoglutarate aminotransferase, EC 2.6.1.57, 2.6.1.78
   Oxaloacetate + Pretyrosine <-> L-Aspartate + Prephenate  (cytosol)
   Genes: PCAR_RS10445

16. Shikimate:NADP+ 3-oxidoreductase, EC 1.1.1.25, 1.1.1.282
   NADP + Shikimate <-> NADPH + H+ + 3-Dehydroshikimate  (cytosol)
   Genes: PCAR_RS11795 and PCAR_RS12015

17. Phosphoenolpyruvate:D-erythrose-4-phosphate C-(1-carboxyvinyl)transferase (phosphate hydrolysing, 2-carboxy-2-oxoethyl-forming), EC 2.5.1.54, 4.1.2.15
   H2O + Phosphoenolpyruvate + D-Erythrose4-phosphate -> Phosphate + DAHP  (cytosol)
   Genes: PCAR_RS16820 and PCAR_RS07470 and PCAR_RS04585 and PCAR_RS03820

18. 2-Dehydro-3-deoxy-D-arabino-heptonate 7-phosphate phosphate-lyase (cyclyzing), EC 4.2.3.4
   DAHP -> Phosphate + 5-Dehydroquinate  (cytosol)
   Genes: PCAR_RS11705

19. 3-Dehydroquinate hydro-lyase, EC 4.2.1.10
   5-Dehydroquinate -> H2O + 3-Dehydroshikimate  (cytosol)
   Genes: PCAR_RS11995 or PCAR_RS11935

Genes: PCAR_RS12260, PCAR_RS12255, PCAR_RS11915, PCAR_RS09870, PCAR_RS10435, PCAR_RS11705, PCAR_RS04425, PCAR_RS04420, PCAR_RS11795, PCAR_RS12015, PCAR_RS10440, PCAR_RS11710, PCAR_RS10445, PCAR_RS04440, PCAR_RS04430, PCAR_RS10430, PCAR_RS11995, PCAR_RS11935, PCAR_RS16820, PCAR_RS07470, PCAR_RS04585, PCAR_RS03820, PCAR_RS04435

Subsystem: Phenylalanine, tyrosine and tryptophan biosynthesis